One subsystem of Lactobacillus parabuchneri strain FAM21838 (Tjmoutinho/Lactobacillus), a genome-scale metabolic model of Lentilactobacillus parabuchneri: 13 reactions and 18 genes.
The model file names no subsystems; reactions are grouped by the subsystem or pathway that their identifiers have in BiGG, VMH, KEGG or MetaCyc, so a group may be only a fragment of its pathway.

1. (R)-Lactate:ferricytochrome-c 2-oxidoreductase, EC 1.1.2.4
   2 Cytochrome c3+ + D-Lactate ⇌ Pyruvate + 2 H+ + 2 Cytochrome c2+  (cytosol)
   Genes: 152331_._18_._peg_._2278 or 152331_._18_._peg_._586 or 152331_._18_._peg_._973

2. Pyruvate:oxygen 2-oxidoreductase (phosphorylating), EC 1.2.3.3
   O2 + Phosphate + Pyruvate + H+ → CO2 + H2O2 + Acetylphosphate  (cytosol)
   Genes: 152331_._18_._peg_._30 or 152331_._18_._peg_._688

3. diphosphate:acetate phosphotransferase, EC 2.7.2.12
   PPi + Acetate ⇌ Phosphate + Acetylphosphate  (cytosol)
   Genes: 152331_._18_._peg_._392 or 152331_._18_._peg_._548

4. ATP:pyruvate,water phosphotransferase, EC 2.7.9.2
   H2O + ATP + Pyruvate → Phosphate + AMP + Phosphoenolpyruvate + 3 H+  (cytosol)
   Genes: 152331_._18_._peg_._2449

5. phosphate:oxaloacetate carboxy-lyase (adding phosphate;phosphoenolpyruvate-forming), EC 4.1.1.31
   Phosphate + Oxaloacetate + H+ ⇌ H2O + CO2 + Phosphoenolpyruvate  (cytosol)
   Genes: 152331_._18_._peg_._44

6. ATP:pyruvate,phosphate phosphotransferase, EC 2.7.9.1
   ATP + Phosphate + Pyruvate ⇌ PPi + AMP + Phosphoenolpyruvate + 2 H+  (cytosol)
   Genes: 152331_._18_._peg_._1387

7. (R)-Lactate:NAD+ oxidoreductase, EC 1.1.1.28
   NAD + D-Lactate ⇌ NADH + Pyruvate + H+  (cytosol)
   Genes: (152331_._18_._peg_._2278 or 152331_._18_._peg_._586 or 152331_._18_._peg_._973) or (152331_._18_._peg_._2278 or 152331_._18_._peg_._586 or 152331_._18_._peg_._973)

8. (S)-Lactate:ferricytochrome-c 2-oxidoreductase, EC 1.1.2.3
   2 Cytochrome c3+ + L-Lactate ⇌ Pyruvate + 2 H+ + 2 Cytochrome c2+  (cytosol)
   Genes: 152331_._18_._peg_._1691 or 152331_._18_._peg_._591 or 152331_._18_._peg_._595

9. oxaloacetate carboxy-lyase (pyruvate-forming), EC 1.1.1.38, 1.1.1.40, 4.1.1.112
   Oxaloacetate + H+ → CO2 + Pyruvate  (cytosol)
   Genes: 152331_._18_._peg_._2179

10. (S)-lactaldehyde:NAD+ oxidoreductase, EC 1.2.1.-, 1.2.1.21, 1.2.1.22
   H2O + NAD + L-Lactaldehyde ⇌ NADH + 2 H+ + L-Lactate  (cytosol)
   Genes: 152331_._18_._peg_._54

11. (S)-lactate acetaldehyde-lyase (formate-forming), EC 4.1.2.36
   L-Lactate ⇌ Formate + Acetaldehyde  (cytosol)
   Genes: 152331_._18_._peg_._1586

12. (S)-malate:NAD+ oxidoreductase (decarboxylating), EC 1.1.1.38, 1.1.1.39
   NAD + L-Malate → NADH + CO2 + Pyruvate  (cytosol)
   Genes: 152331_._18_._peg_._972

13. (R)-S-Lactoylglutathione methylglyoxal-lyase (isomerizing), EC 4.4.1.5
   (R)-S-Lactoylglutathione ⇌ GSH + 2-Oxopropanal  (cytosol)
   Genes: 152331_._18_._peg_._1010

Genes: 152331_._18_._peg_._30, 152331_._18_._peg_._688, 152331_._18_._peg_._2278, 152331_._18_._peg_._586, 152331_._18_._peg_._973, 152331_._18_._peg_._2449, 152331_._18_._peg_._44, 152331_._18_._peg_._2179, 152331_._18_._peg_._1691, 152331_._18_._peg_._591, 152331_._18_._peg_._595, 152331_._18_._peg_._54, 152331_._18_._peg_._1387, 152331_._18_._peg_._972, 152331_._18_._peg_._392, 152331_._18_._peg_._548, 152331_._18_._peg_._1586, 152331_._18_._peg_._1010

Subsystem: Pyruvate metabolism